One subsystem of ecoli_k12_genome (kshitijtandon/fisabio-gapseq-workshop), a genome-scale metabolic model of an organism or community that the file does not name: 5 reactions and 2 genes.

1. ferrocytochrome-b:nitrate oxidoreductase, EC 1.9.6.1
   Nitrate + 2 Ferrocytochrome b → H2O + Nitrite + 2 Ferricytochrome b  (cytosol)
   Genes: NP_416707.4

2. ammonia:ferricytochrome-c oxidoreductase, EC 1.7.2.2
   8 H+ + 6 Cytochrome c2+ + Nitrite → 2 H2O + 6 Cytochrome c3+ + NH3  (cytosol)
   Genes: NP_418494.1

3. Nitrite Reductase, EC 1.7.2.2
   2 H+ [cytosol] + Nitrite [cytosol] + 3 methymenaquinol 7 [extracellular space] → 2 H2O [cytosol] + NH3 [cytosol] + 3 methylmenaquinone 7 [extracellular space]
   Genes: NP_418494.1

4. Nitrite Reductase, EC 1.7.2.2
   2 H+ [cytosol] + Nitrite [cytosol] + 3 mql7 [extracellular space] → 2 H2O [cytosol] + NH3 [cytosol] + 3 Menaquinone 7 [extracellular space]
   Genes: NP_418494.1

5. Ferrocytochrome:nitrate oxidoreductase, EC 1.9.6.1
   2 H+ + Nitrate + 2 Ferrocytochrome → H2O + Nitrite + 2 Ferricytochrome  (cytosol)
   Genes: NP_416707.4

Genes: NP_418494.1, NP_416707.4

Subsystem: nitrate reduction IV (dissimilatory)